Inositol phosphate metabolism in Acinetobacter baumannii IS 251
Subsystem of AGORA2 Acinetobacter baumannii IS 251, a genome-scale metabolic model of Acinetobacter baumannii IS 251, version 2.01. It holds 3 reactions and 1 gene.

1. Myo-Inositol 1-Phosphatase, EC 3.1.3.25
   H2O + 1D-myo-inositol 1-phosphate(2-) → myo-inositol + phosphate  (cytosol)
   Genes: ACINIS251_RS15300
   Rhea 27673; KEGG R01185; MetaNetX MNXR101570

2. Myo-Inositol 3-Phosphatase, EC 3.1.3.25
   H2O + 1D-myo-inositol 3-phosphate(2-) → myo-inositol + phosphate  (cytosol)
   Genes: ACINIS251_RS15300
   Rhea 30742; KEGG R01187; MetaNetX MNXR101574

3. Myo-Inositol 4-Phosphatase, EC 3.1.3.25
   H2O + 1D-myo-inositol 4-phosphate(2-) → myo-inositol + phosphate  (cytosol)
   Genes: ACINIS251_RS15300
   Rhea 30738; KEGG R01186; MetaNetX MNXR101579